One subsystem of Ectocarpus_orthofinder (natJimenez/eukaryo_methods), a genome-scale metabolic model of an organism or community that the file does not name: 36 reactions and 35 genes.

- 3-Phospho-D-glycerate [cytosol] + Phosphate [chloroplast] ⇌ 3-Phospho-D-glycerate [chloroplast] + Phosphate [cytosol]. 3-Phospho-D-glycerate transport via triose phosphate translocator (from chloroplast), encoded by (CBJ27623.1) or (CBJ30702.1) or (CBJ30702.1).
- Acetyl-CoA [cytosol] + Coenzyme A [chloroplast] ⇌ Acetyl-CoA [chloroplast] + Coenzyme A [cytosol]. Acetyl-CoA:CoA antiporter, chloroplast, encoded by CBJ32566.1.
- S-Adenosyl-L-homocysteine [cytosol] + S-Adenosyl-L-methionine [chloroplast] ⇌ S-Adenosyl-L-homocysteine [chloroplast] + S-Adenosyl-L-methionine [cytosol]. S-Adenosyl-L-methionine reversible transport, chloroplast, encoded by CBN75663.1.
- L-Aspartate [cytosol] + H+ [cytosol] ⇌ L-Aspartate [chloroplast] + H+ [chloroplast]. Amino acid transporter (asp-L), chloroplast, encoded by CBN77220.1 and CBN77391.1 and CBJ49079.1.
- Dihydroxyacetone phosphate [cytosol] + Phosphate [chloroplast] ⇌ Dihydroxyacetone phosphate [chloroplast] + Phosphate [cytosol]. Dihydroxyacetone phosphate transport via triose-phosphate translocator (from chloroplast), encoded by (CBJ27623.1) or (CBJ30702.1) or (CBJ30702.1).
- D-Glucose 1-phosphate [cytosol] + Phosphate [chloroplast] ⇌ D-Glucose 1-phosphate [chloroplast] + Phosphate [cytosol]. Glucose 1-phosphate:pi antiporter, chloroplast, encoded by (CBJ27623.1) or (CBJ30702.1) or (CBJ30702.1).
- D-glyceraldehyde 3-phosphate [cytosol] + Phosphate [chloroplast] ⇌ D-glyceraldehyde 3-phosphate [chloroplast] + Phosphate [cytosol]. Glyceraldehyde 3-phosphate transport via triose-phosphate translocator (from chloroplast), encoded by (CBJ27623.1) or (CBJ30702.1) or (CBJ30702.1).
- alpha-D-glucose 6 phosphate [cytosol] + Phosphate [chloroplast] ⇌ alpha-D-glucose 6 phosphate [chloroplast] + Phosphate [cytosol]. alpha-glucose 6-phosphate:pi antiporter, chloroplast, encoded by (CBJ27623.1) or (CBJ30702.1) or (CBJ30702.1).
- beta-D-glucose 6-phosphate [cytosol] + Phosphate [chloroplast] ⇌ beta-D-glucose 6-phosphate [chloroplast] + Phosphate [cytosol]. beta-glucose 6-phosphate:pi antiporter, chloroplast, encoded by (CBJ27623.1) or (CBJ30702.1) or (CBJ30702.1).
- D-Galactose [cytosol] + H+ [cytosol] ⇌ D-Galactose [chloroplast] + H+ [chloroplast]. Galactose:H+ symporter, chloroplast, encoded by CBJ34257.1 and CBN77210.1.
- L-Glutamine [cytosol] + H+ [cytosol] ⇌ L-Glutamine [chloroplast] + H+ [chloroplast]. Vacuolar amino acid transporter (gln-L), chloroplast, encoded by CBJ30166.1.
- Glycerol [cytosol] + H+ [cytosol] ⇌ Glycerol [chloroplast] + H+ [chloroplast]. Glycerol:H+ symporter, chloroplast, encoded by CBJ31068.1.
- Glycine [cytosol] + H+ [cytosol] ⇌ Glycine [chloroplast] + H+ [chloroplast]. Amino acid transporter (gly), chloroplast, encoded by (CBN77482.1) or (CBN77482.1).
- H2O [chloroplast] → H2O [cytosol]. H2O transport, chloroplast, encoded by CBN74002.1 and CBN74001.1.
- L-Histidine [cytosol] + H+ [cytosol] ⇌ L-Histidine [chloroplast] + H+ [chloroplast]. Amino acid transporter (his-L), chloroplast, encoded by (CBN77482.1) or (CBN77482.1).
- L-Isoleucine [cytosol] + H+ [cytosol] ⇌ L-Isoleucine [chloroplast] + H+ [chloroplast]. Vacuolar amino acid transporter (ile-L), chloroplast, encoded by CBJ30166.1.
- L-Leucine [cytosol] + H+ [cytosol] ⇌ L-Leucine [chloroplast] + H+ [chloroplast]. Vacuolar amino acid transporter (leu-L), chloroplast, encoded by CBJ30166.1.
- H+ [chloroplast] + Sodium [cytosol] ⇌ H+ [cytosol] + Sodium [chloroplast]. Na+/H+ antiporter, chloroplast, encoded by CBN79945.1.
- Sodium [cytosol] ⇌ Sodium [chloroplast]. Voltage-sensitive Na+ channel, chloroplast, encoded by CBJ26318.1 and CBN75915.1.
- Ammonium [cytosol] + H+ [cytosol] ⇌ Ammonium [chloroplast] + H+ [chloroplast]. ammonia transport, chloroplast, encoded by (CBJ33604.1) or (CBJ34025.1 and CBJ48742.1 and CBJ26089.1) or (CBJ34025.1 and CBJ48742.1 and CBJ26089.1).
- Nitrite [cytosol] ⇌ Nitrite [chloroplast]. nitrite transport, chloroplast, encoded by (CBJ31724.1 and CBJ31728.1 and CBJ31726.1 and CBJ31727.1 and CBJ31725.1) or (CBJ31724.1 and CBJ31728.1 and CBJ31726.1 and CBJ31727.1 and CBJ31725.1).
- 3'-Phosphoadenylyl sulfate [chloroplast] + Adenosine 3',5'-bisphosphate [cytosol] ⇌ 3'-Phosphoadenylyl sulfate [cytosol] + Adenosine 3',5'-bisphosphate [chloroplast]. PAPS:PAP antiporter, chloroplast, encoded by CBJ48938.1.
- L-Serine [cytosol] + H+ [cytosol] ⇌ L-Serine [chloroplast] + H+ [chloroplast]. Amino acid transporter (ser-L), chloroplast, encoded by (CBN77482.1) or (CBN77482.1).
- L-Threonine [cytosol] + H+ [cytosol] ⇌ L-Threonine [chloroplast] + H+ [chloroplast]. Amino acid transporter (thr-L), chloroplast, encoded by (CBN77482.1) or (CBN77482.1).
- L-Tryptophan [cytosol] + H+ [cytosol] ⇌ L-Tryptophan [chloroplast] + H+ [chloroplast]. Tryptophan permease, chloroplast, encoded by CBJ30166.1.
- L-Tyrosine [cytosol] + H+ [cytosol] ⇌ L-Tyrosine [chloroplast] + H+ [chloroplast]. Tyrosine permease, chloroplast, encoded by CBJ30166.1.
- UDP-galactose [cytosol] + UMP [chloroplast] ⇌ UDP-galactose [chloroplast] + UMP [cytosol]. UDP-galactose:UMP antiporter, chloroplast, encoded by CBJ31318.1.
- UDP-glucose [cytosol] + UDP [chloroplast] ⇌ UDP-glucose [chloroplast] + UDP [cytosol]. UDP-glucose antiporter, chloroplast, encoded by CBJ31318.1.
- L-Valine [cytosol] + H+ [cytosol] ⇌ L-Valine [chloroplast] + H+ [chloroplast]. Amino acid transporter (val-L), chloroplast, encoded by (CBN77482.1) or (CBN77482.1).
- L-Methionine [cytosol] + H+ [cytosol] ⇌ L-Methionine [chloroplast] + H+ [chloroplast]. Amino acid transporter (met), chloroplast, encoded by (CBN77482.1) or (CBN77482.1).
- ADP [cytosol] + ATP [chloroplast] + 3 H+ [cytosol] → ADP [chloroplast] + ATP [cytosol] + 3 H+ [chloroplast]. ADP/ATP transporter, chloroplast, encoded by CBJ27353.1.
- Formate [chloroplast] + H+ [chloroplast] → Formate [cytosol] + H+ [cytosol]. formate transport out via proton symport, chloroplast, encoded by CBJ27159.1.
- 4-Aminobutanoate [cytosol] + L-Glutamate [chloroplast] → 4-Aminobutanoate [chloroplast] + L-Glutamate [cytosol]. Glutamate:gamma-aminobutyrate antiporter, chloroplast irreversible, encoded by CBJ26061.1.
- L-Glutamate [chloroplast] + H+ [chloroplast] → L-Glutamate [cytosol] + H+ [cytosol]. Amino acid transporter (glu-L), chloroplast, encoded by CBN77220.1 and CBN77391.1 and CBJ49079.1.
- Phosphoenolpyruvate [cytosol] + Phosphate [chloroplast] → Phosphoenolpyruvate [chloroplast] + Phosphate [cytosol]. Phosphoenolpyruvate:Pi antiporter, chloroplast, encoded by (CBJ30702.1) or (CBJ30702.1) or (CBJ30702.1).
- Phosphate [chloroplast] + Sodium [chloroplast] → Phosphate [cytosol] + Sodium [cytosol]. Pi:Na+ symporter, chloroplast, encoded by (CBJ32177.1 and CBJ33038.1 and CBJ33037.1 and CBJ32804.1) or (CBJ32177.1 and CBJ33038.1 and CBJ33037.1 and CBJ32804.1).

Genes: CBJ27623.1, CBJ30702.1, CBJ32566.1, CBN75663.1, CBN77220.1, CBN77391.1, CBJ49079.1, CBJ34257.1, CBN77210.1, CBJ30166.1, CBJ31068.1, CBN77482.1, CBN74002.1, CBN74001.1, CBN79945.1, CBJ26318.1, CBN75915.1, CBJ33604.1, CBJ34025.1, CBJ48742.1, CBJ26089.1, CBJ31724.1, CBJ31728.1, CBJ31726.1, CBJ31727.1, CBJ31725.1, CBJ48938.1, CBJ31318.1, CBJ27353.1, CBJ27159.1, CBJ26061.1, CBJ32177.1, CBJ33038.1, CBJ33037.1, CBJ32804.1

Subsystem: Transport, chloroplast